Exchange and demand reactions in Ligilactobacillus ruminis CAG:367
Subsystem of Lactobacillus ruminis CAG:367 (Tjmoutinho/Lactobacillus), a genome-scale metabolic model of Ligilactobacillus ruminis CAG:367. It holds 84 reactions.

Boundary reactions, extracellular, both ways: L-methionine R-oxide; Pb; Glycine; H+; L-alanylglycine; ala-L-Thr-L; ala-L-glu-L; Salicin; Cd2+; GLUM; D-Fructose; Glycerol-3-phosphate; H2O; Cu2+; D-Mannitol; Cys-Gly; NH3; Fe2+; Maltose; Glycerol; Gly-Met; Phosphate; L-Methionine; Zn2+; ala-L-asp-L; Sucrose; Melibiose; Dulcose; Gly-Phe; D-Serine; L-Serine; D-Methionine; N-Acetyl-D-glucosamine; Gly-Cys; Ursin; XAN; Gly-Gln; Allantoin; Riboflavin; Sorbitol; D-Alanine; Cytosine; Mg; D-Mannose; Thiamin; L-Lysine; Gly-Tyr; fe3; Na+; Mn2+; L-Methionine S-oxide; Hg2+; Ala-Leu; gly-asp-L; D-Glucose; TRHL; HYXN; gly-pro-L; Gly-Leu; BIOT; K+; O2; gly-glu-L; Ala-Gln; Uracil; met-L-ala-L; gly-asn-L; Ala-His; CELB; CO2; L-Isoleucine; Ca2+; Heme; Menaquinone 7; Cl-; Spermidine; L-Valine; Sulfate; Folate; PAN; Lanosterol; Co2+; ocdca.

Boundary reactions, cytosol, both ways: Biomass.